A KEGG organism pathway
Organism: Aneurinibacillus uraniidurans (Prokaryotes > Bacteria > Bacilli > Aneurinibacillus)
Genes are placed on KEGG's reference pathway by orthology. The organism may not use every step.
Only part of this genome's gene assignments is listed here.

[Reaction sequence 1 (genes listed for only part of it)]
Step 1: Palmitoyl-CoA => trans-Hexadec-2-enoyl-CoA. Reaction R01279.
Step 2: trans-Hexadec-2-enoyl-CoA <=> (S)-3-Hydroxyhexadecanoyl-CoA. (S)-3-Hydroxyhexadecanoyl-CoA <=> trans-Hexadec-2-enoyl-CoA + H2O (R04738, EC 4.2.1.17). Catalysed by enoyl-CoA hydratase: PO771_03615.
Step 3: (S)-3-Hydroxyhexadecanoyl-CoA <=> 3-Oxopalmitoyl-CoA. (S)-3-Hydroxyhexadecanoyl-CoA + NAD+ <=> 3-Oxopalmitoyl-CoA + NADH + H+ (R04737, EC 1.1.1.35). Catalysed by 3-hydroxyacyl-CoA dehydrogenase: PO771_08030.
Step 4: 3-Oxopalmitoyl-CoA <=> Tetradecanoyl-CoA + Acetyl-CoA. Reaction R03991.
Step 5: Tetradecanoyl-CoA => trans-Tetradec-2-enoyl-CoA. Reaction R03990.
Step 6: trans-Tetradec-2-enoyl-CoA <=> (S)-3-Hydroxytetradecanoyl-CoA. (S)-3-Hydroxytetradecanoyl-CoA <=> trans-Tetradec-2-enoyl-CoA + H2O (R04740, EC 4.2.1.17). Catalysed by enoyl-CoA hydratase: PO771_03615.
Step 7: (S)-3-Hydroxytetradecanoyl-CoA <=> 3-Oxotetradecanoyl-CoA. (S)-3-Hydroxytetradecanoyl-CoA + NAD+ <=> 3-Oxotetradecanoyl-CoA + NADH (R04739, EC 1.1.1.35). Catalysed by 3-hydroxyacyl-CoA dehydrogenase: PO771_08030.
Step 8: 3-Oxotetradecanoyl-CoA <=> Lauroyl-CoA + Acetyl-CoA. Reaction R03858.
Step 9: Lauroyl-CoA => 2-trans-Dodecenoyl-CoA. Reaction R03857.
Step 10: 2-trans-Dodecenoyl-CoA <=> (S)-3-Hydroxydodecanoyl-CoA. (S)-3-Hydroxydodecanoyl-CoA <=> 2-trans-Dodecenoyl-CoA + H2O (R04170, EC 4.2.1.17). Catalysed by enoyl-CoA hydratase: PO771_03615.
Step 11: (S)-3-Hydroxydodecanoyl-CoA <=> 3-Oxododecanoyl-CoA. (S)-3-Hydroxydodecanoyl-CoA + NAD+ <=> 3-Oxododecanoyl-CoA + NADH + H+ (R04741, EC 1.1.1.35). Catalysed by 3-hydroxyacyl-CoA dehydrogenase: PO771_08030.
Step 12: 3-Oxododecanoyl-CoA <=> Decanoyl-CoA + Acetyl-CoA. Reaction R04742.
Step 13: Decanoyl-CoA => trans-Dec-2-enoyl-CoA. Reaction R04754.
Step 14: trans-Dec-2-enoyl-CoA <=> (S)-Hydroxydecanoyl-CoA. (S)-Hydroxydecanoyl-CoA <=> trans-Dec-2-enoyl-CoA + H2O (R04744, EC 4.2.1.17). Catalysed by enoyl-CoA hydratase: PO771_03615.
Step 15: (S)-Hydroxydecanoyl-CoA <=> 3-Oxodecanoyl-CoA. (S)-Hydroxydecanoyl-CoA + NAD+ <=> 3-Oxodecanoyl-CoA + NADH + H+ (R04743, EC 1.1.1.35). Catalysed by 3-hydroxyacyl-CoA dehydrogenase: PO771_08030.
Step 16: 3-Oxodecanoyl-CoA <=> Octanoyl-CoA + Acetyl-CoA. Reaction R03778.
Step 17: Octanoyl-CoA => trans-Oct-2-enoyl-CoA. Reaction R03777.
Step 18: trans-Oct-2-enoyl-CoA <=> (S)-3-Hydroxyoctanoyl-CoA. (S)-3-Hydroxyoctanoyl-CoA <=> trans-Oct-2-enoyl-CoA + H2O (R04746, EC 4.2.1.17). Catalysed by enoyl-CoA hydratase: PO771_03615.
Step 19: (S)-3-Hydroxyoctanoyl-CoA <=> 3-Oxooctanoyl-CoA. (S)-3-Hydroxyoctanoyl-CoA + NAD+ <=> 3-Oxooctanoyl-CoA + NADH + H+ (R04745, EC 1.1.1.35). Catalysed by 3-hydroxyacyl-CoA dehydrogenase: PO771_08030.
Step 20: 3-Oxooctanoyl-CoA <=> Hexanoyl-CoA + Acetyl-CoA. Reaction R04747.
Step 21: Hexanoyl-CoA => trans-Hex-2-enoyl-CoA. Reaction R04751.
Step 22: trans-Hex-2-enoyl-CoA <=> (S)-Hydroxyhexanoyl-CoA. Reaction R04749.
Step 23: (S)-Hydroxyhexanoyl-CoA <=> 3-Oxohexanoyl-CoA. (S)-Hydroxyhexanoyl-CoA + NAD+ <=> 3-Oxohexanoyl-CoA + NADH + H+ (R04748, EC 1.1.1.35). Catalysed by 3-hydroxyacyl-CoA dehydrogenase: PO771_08030.
Step 24: 3-Oxohexanoyl-CoA <=> Butanoyl-CoA + Acetyl-CoA. Acetyl-CoA + Butanoyl-CoA <=> CoA + 3-Oxohexanoyl-CoA (R01177, EC 2.3.1.9). Catalysed by acetyl-CoA C-acetyltransferase: PO771_00935.
Step 25: Butanoyl-CoA <=> Crotonoyl-CoA. Reaction R01175.
Step 26: Crotonoyl-CoA <=> (S)-3-Hydroxybutanoyl-CoA. (S)-3-Hydroxybutanoyl-CoA <=> Crotonoyl-CoA + H2O (R03026, EC 4.2.1.17). Catalysed by enoyl-CoA hydratase: PO771_03615.
Step 27: (S)-3-Hydroxybutanoyl-CoA <=> Acetoacetyl-CoA. (S)-3-Hydroxybutanoyl-CoA + NAD+ <=> Acetoacetyl-CoA + NADH + H+ (R01975, EC 1.1.1.35). Catalysed by 3-hydroxyacyl-CoA dehydrogenase: PO771_08030.
Step 28: Acetoacetyl-CoA <=> Acetyl-CoA. 2 Acetyl-CoA <=> CoA + Acetoacetyl-CoA (R00238, EC 2.3.1.9). Catalysed by acetyl-CoA C-acetyltransferase: PO771_00935.

[Further reactions]
* Acetyl-[acyl-carrier protein] + Malonyl-[acyl-carrier protein] => Acetoacetyl-[acp]. Acetyl-[acyl-carrier protein] + Malonyl-[acyl-carrier protein] <=> Acetoacetyl-[acp] + CO2 + Acyl-carrier protein (R04355, EC 2.3.1.179). Catalysed by 3-oxoacyl-[acyl-carrier-protein] synthase II: fabF (PO771_06605), fabF (PO771_18130).
* Acetoacetyl-[acp] => (3R)-3-Hydroxybutanoyl-[acyl-carrier protein]. (3R)-3-Hydroxybutanoyl-[acyl-carrier protein] + NADP+ <=> Acetoacetyl-[acp] + NADPH + H+ (R04533, EC 1.1.1.100). Catalysed by 3-oxoacyl-[acyl-carrier protein] reductase: PO771_15155.
* But-2-enoyl-[acyl-carrier protein] => Butyryl-[acp]. Butyryl-[acp] + NAD+ <=> But-2-enoyl-[acyl-carrier protein] + NADH + H+ (R04429, EC 1.3.1.9). Catalysed by enoyl-[acyl-carrier protein] reductase I: fabI (PO771_05995).
* But-2-enoyl-[acyl-carrier protein] => Butyryl-[acp]. Butyryl-[acp] + NADP+ <=> But-2-enoyl-[acyl-carrier protein] + NADPH + H+ (R04430, EC 1.3.1.10, 1.3.1.104). Catalysed by enoyl-[acyl-carrier protein] reductase I: fabI; enoyl-[acyl-carrier protein] reductase III: fabL (PO771_16375).
* Butyryl-[acp] + Malonyl-[acyl-carrier protein] => 3-Oxohexanoyl-[acp]. Butyryl-[acp] + Malonyl-[acyl-carrier protein] <=> 3-Oxohexanoyl-[acp] + CO2 + Acyl-carrier protein (R04952, EC 2.3.1.179). Catalysed by 3-oxoacyl-[acyl-carrier-protein] synthase II: fabF.
* 3-Oxohexanoyl-[acp] => (3R)-3-Hydroxyhexanoyl-[acyl-carrier protein]. (3R)-3-Hydroxyhexanoyl-[acyl-carrier protein] + NADP+ <=> 3-Oxohexanoyl-[acp] + NADPH + H+ (R04953, EC 1.1.1.100). Catalysed by 3-oxoacyl-[acyl-carrier protein] reductase: PO771_15155.
* trans-Hex-2-enoyl-[acp] => Hexanoyl-[acp]. Hexanoyl-[acp] + NAD+ <=> trans-Hex-2-enoyl-[acp] + NADH + H+ (R04955, EC 1.3.1.9). Catalysed by enoyl-[acyl-carrier protein] reductase I: fabI.
* trans-Hex-2-enoyl-[acp] => Hexanoyl-[acp]. Hexanoyl-[acp] + NADP+ <=> trans-Hex-2-enoyl-[acp] + NADPH + H+ (R04956, EC 1.3.1.10, 1.3.1.104). Catalysed by enoyl-[acyl-carrier protein] reductase I: fabI; enoyl-[acyl-carrier protein] reductase III: fabL.
* Hexanoyl-[acp] + Malonyl-[acyl-carrier protein] => 3-Oxooctanoyl-[acp]. Hexanoyl-[acp] + Malonyl-[acyl-carrier protein] <=> 3-Oxooctanoyl-[acp] + CO2 + Acyl-carrier protein (R04957, EC 2.3.1.179). Catalysed by 3-oxoacyl-[acyl-carrier-protein] synthase II: fabF.
* 3-Oxooctanoyl-[acp] => (3R)-3-Hydroxyoctanoyl-[acyl-carrier protein]. (3R)-3-Hydroxyoctanoyl-[acyl-carrier protein] + NADP+ <=> 3-Oxooctanoyl-[acp] + NADPH + H+ (R04536, EC 1.1.1.100). Catalysed by 3-oxoacyl-[acyl-carrier protein] reductase: PO771_15155.
* trans-Oct-2-enoyl-[acp] => Octanoyl-[acp]. Octanoyl-[acp] + NAD+ <=> trans-Oct-2-enoyl-[acp] + NADH + H+ (R04958, EC 1.3.1.9). Catalysed by enoyl-[acyl-carrier protein] reductase I: fabI.
* trans-Oct-2-enoyl-[acp] => Octanoyl-[acp]. Octanoyl-[acp] + NADP+ <=> trans-Oct-2-enoyl-[acp] + NADPH + H+ (R04959, EC 1.3.1.10, 1.3.1.104). Catalysed by enoyl-[acyl-carrier protein] reductase I: fabI; enoyl-[acyl-carrier protein] reductase III: fabL.
* Octanoyl-[acp] + Malonyl-[acyl-carrier protein] => 3-Oxodecanoyl-[acp]. Octanoyl-[acp] + Malonyl-[acyl-carrier protein] <=> 3-Oxodecanoyl-[acp] + CO2 + Acyl-carrier protein (R04960, EC 2.3.1.179). Catalysed by 3-oxoacyl-[acyl-carrier-protein] synthase II: fabF.
* 3-Oxodecanoyl-[acp] => (3R)-3-Hydroxydecanoyl-[acyl-carrier protein]. (3R)-3-Hydroxydecanoyl-[acyl-carrier protein] + NADP+ <=> 3-Oxodecanoyl-[acp] + NADPH (R04534, EC 1.1.1.100). Catalysed by 3-oxoacyl-[acyl-carrier protein] reductase: PO771_15155.
* trans-Dec-2-enoyl-[acp] => Decanoyl-[acp]. Decanoyl-[acp] + NAD+ <=> trans-Dec-2-enoyl-[acp] + NADH + H+ (R04961, EC 1.3.1.9). Catalysed by enoyl-[acyl-carrier protein] reductase I: fabI.
* trans-Dec-2-enoyl-[acp] => Decanoyl-[acp]. Decanoyl-[acp] + NADP+ <=> trans-Dec-2-enoyl-[acp] + NADPH + H+ (R04962, EC 1.3.1.10, 1.3.1.104). Catalysed by enoyl-[acyl-carrier protein] reductase I: fabI; enoyl-[acyl-carrier protein] reductase III: fabL.
* Decanoyl-[acp] + Malonyl-[acyl-carrier protein] => 3-Oxododecanoyl-[acp]. Decanoyl-[acp] + Malonyl-[acyl-carrier protein] <=> 3-Oxododecanoyl-[acp] + CO2 + Acyl-carrier protein (R04963, EC 2.3.1.179). Catalysed by 3-oxoacyl-[acyl-carrier-protein] synthase II: fabF.
* 3-Oxododecanoyl-[acp] => (3R)-3-Hydroxydodecanoyl-[acyl-carrier protein]. (3R)-3-Hydroxydodecanoyl-[acyl-carrier protein] + NADP+ <=> 3-Oxododecanoyl-[acp] + NADPH + H+ (R04964, EC 1.1.1.100). Catalysed by 3-oxoacyl-[acyl-carrier protein] reductase: PO771_15155.
* trans-Dodec-2-enoyl-[acp] => Dodecanoyl-[acyl-carrier protein]. Dodecanoyl-[acyl-carrier protein] + NAD+ <=> trans-Dodec-2-enoyl-[acp] + NADH + H+ (R04724, EC 1.3.1.9). Catalysed by enoyl-[acyl-carrier protein] reductase I: fabI.
* trans-Dodec-2-enoyl-[acp] => Dodecanoyl-[acyl-carrier protein]. Dodecanoyl-[acyl-carrier protein] + NADP+ <=> trans-Dodec-2-enoyl-[acp] + NADPH + H+ (R04725, EC 1.3.1.10, 1.3.1.104). Catalysed by enoyl-[acyl-carrier protein] reductase I: fabI; enoyl-[acyl-carrier protein] reductase III: fabL.
* Dodecanoyl-[acyl-carrier protein] + Malonyl-[acyl-carrier protein] => 3-Oxotetradecanoyl-[acp]. Dodecanoyl-[acyl-carrier protein] + Malonyl-[acyl-carrier protein] <=> 3-Oxotetradecanoyl-[acp] + CO2 + Acyl-carrier protein (R04726, EC 2.3.1.179). Catalysed by 3-oxoacyl-[acyl-carrier-protein] synthase II: fabF.
* 3-Oxotetradecanoyl-[acp] => (3R)-3-Hydroxytetradecanoyl-[acyl-carrier protein]. (3R)-3-Hydroxytetradecanoyl-[acyl-carrier protein] + NADP+ <=> 3-Oxotetradecanoyl-[acp] + NADPH + H+ (R04566, EC 1.1.1.100). Catalysed by 3-oxoacyl-[acyl-carrier protein] reductase: PO771_15155.
* trans-Tetradec-2-enoyl-[acp] => Tetradecanoyl-[acp]. Tetradecanoyl-[acp] + NAD+ <=> trans-Tetradec-2-enoyl-[acp] + NADH + H+ (R04966, EC 1.3.1.9). Catalysed by enoyl-[acyl-carrier protein] reductase I: fabI.
* trans-Tetradec-2-enoyl-[acp] => Tetradecanoyl-[acp]. Tetradecanoyl-[acp] + NADP+ <=> trans-Tetradec-2-enoyl-[acp] + NADPH + H+ (R04967, EC 1.3.1.10, 1.3.1.104). Catalysed by enoyl-[acyl-carrier protein] reductase I: fabI; enoyl-[acyl-carrier protein] reductase III: fabL.
* Tetradecanoyl-[acp] + Malonyl-[acyl-carrier protein] => 3-Oxohexadecanoyl-[acp]. Tetradecanoyl-[acp] + Malonyl-[acyl-carrier protein] <=> 3-Oxohexadecanoyl-[acp] + CO2 + Acyl-carrier protein (R04968, EC 2.3.1.179). Catalysed by 3-oxoacyl-[acyl-carrier-protein] synthase II: fabF.
* 3-Oxohexadecanoyl-[acp] => (3R)-3-Hydroxypalmitoyl-[acyl-carrier protein]. (3R)-3-Hydroxypalmitoyl-[acyl-carrier protein] + NADP+ <=> 3-Oxohexadecanoyl-[acp] + NADPH + H+ (R04543, EC 1.1.1.100). Catalysed by 3-oxoacyl-[acyl-carrier protein] reductase: PO771_15155.
* trans-Hexadec-2-enoyl-[acp] => Hexadecanoyl-[acp]. Hexadecanoyl-[acp] + NAD+ <=> trans-Hexadec-2-enoyl-[acp] + NADH + H+ (R04969, EC 1.3.1.9). Catalysed by enoyl-[acyl-carrier protein] reductase I: fabI.
* trans-Hexadec-2-enoyl-[acp] => Hexadecanoyl-[acp]. Hexadecanoyl-[acp] + NADP+ <=> trans-Hexadec-2-enoyl-[acp] + NADPH + H+ (R04970, EC 1.3.1.10, 1.3.1.104). Catalysed by enoyl-[acyl-carrier protein] reductase I: fabI; enoyl-[acyl-carrier protein] reductase III: fabL.
* Acetyl-CoA => Malonyl-CoA. ATP + Acetyl-CoA + HCO3- <=> ADP + Orthophosphate + Malonyl-CoA (R00742, EC 6.4.1.2). Catalysed by acetyl-CoA carboxylase, biotin carboxylase subunit: accC (PO771_05905); acetyl-CoA carboxylase carboxyl transferase subunit beta: accD (PO771_14360), accD (PO771_15550).
* Malonyl-CoA => Malonyl-[acyl-carrier protein]. Malonyl-CoA + Acyl-carrier protein <=> CoA + Malonyl-[acyl-carrier protein] (R01626, EC 2.3.1.39). Catalysed by [acyl-carrier-protein] S-malonyltransferase: fabD (PO771_06590).
* Hexadecanoyl-[acp] => 3-Oxostearoyl-[acp]. Hexadecanoyl-[acp] + Malonyl-[acyl-carrier protein] <=> 3-Oxostearoyl-[acp] + Acyl-carrier protein + CO2 (R07762, EC 2.3.1.179). Catalysed by 3-oxoacyl-[acyl-carrier-protein] synthase II: fabF.
* 3-Oxostearoyl-[acp] => (3R)-3-Hydroxyoctadecanoyl-[acyl-carrier protein]. 3-Oxostearoyl-[acp] + NADPH + H+ <=> (3R)-3-Hydroxyoctadecanoyl-[acyl-carrier protein] + NADP+ (R07763, EC 1.1.1.100). Catalysed by 3-oxoacyl-[acyl-carrier protein] reductase: PO771_15155.
* (2E)-Octadecenoyl-[acp] => Octadecanoyl-[acyl-carrier protein]. (2E)-Octadecenoyl-[acp] + NADH + H+ <=> Octadecanoyl-[acyl-carrier protein] + NAD+ (R07765, EC 1.3.1.9). Catalysed by enoyl-[acyl-carrier protein] reductase I: fabI.
* Links Octadecanoyl-[acyl-carrier protein] and Oleoyl-[acyl-carrier protein]. Octadecanoyl-[acyl-carrier protein] + 2 Reduced ferredoxin + Oxygen + 2 H+ <=> Oleoyl-[acyl-carrier protein] + 2 Oxidized ferredoxin + 2 H2O (R03370, EC 1.14.19.2). Catalysed by acyl-[acyl-carrier protein] desaturase: PO771_05160.

This pathway is Fatty acid metabolism - Aneurinibacillus uraniidurans.
KEGG pathway aud01212
Class: Pathway map

[Modules complete in this genome]
* beta-Oxidation (M00087)
